Generated from BioCyc Pathway/Genome Database (bernardnguyen/RetSynth): Reactions with no subsystem (part 7 of 43)
Organism: an organism or community that the file does not name
8972 reactions and 2146 genes.

1343. MALTOSE-6-PHOSPHATE-GLUCOSIDASE-RXN-CPD-1244/WATER//ALPHA-GLUCOSE/D-glucopyranose-6-phosphate.58., EC 3.2.1.122
   alpha-maltose 6'-phosphate + H2O => alpha-D-glucopyranose + D-glucopyranose 6-phosphate  (CCO-CYTOSOL)

1344. MALTOSE-6-PHOSPHATE-GLUCOSIDASE-RXN-CPD-1244/WATER//GLC/ALPHA-GLC-6-P.34., EC 3.2.1.122
   alpha-maltose 6'-phosphate + H2O => beta-D-glucopyranose + alpha-D-glucose 6-phosphate  (CCO-CYTOSOL)

1345. MALTOSE-6-PHOSPHATE-GLUCOSIDASE-RXN-CPD-1244/WATER//GLC/GLC-6-P.28., EC 3.2.1.122
   alpha-maltose 6'-phosphate + H2O => beta-D-glucopyranose + beta-D-glucose 6-phosphate  (CCO-CYTOSOL)

1346. MALTOSE-6-PHOSPHATE-GLUCOSIDASE-RXN-CPD-1244/WATER//GLC/D-glucopyranose-6-phosphate.48., EC 3.2.1.122
   alpha-maltose 6'-phosphate + H2O => beta-D-glucopyranose + D-glucopyranose 6-phosphate  (CCO-CYTOSOL)

1347. MALTOSE-6-PHOSPHATE-GLUCOSIDASE-RXN-CPD-1244/WATER//Glucopyranose/ALPHA-GLC-6-P.44., EC 3.2.1.122
   alpha-maltose 6'-phosphate + H2O => D-glucopyranose + alpha-D-glucose 6-phosphate  (CCO-CYTOSOL)

1348. MALTOSE-6-PHOSPHATE-GLUCOSIDASE-RXN-CPD-1244/WATER//Glucopyranose/GLC-6-P.38., EC 3.2.1.122
   alpha-maltose 6'-phosphate + H2O => D-glucopyranose + beta-D-glucose 6-phosphate  (CCO-CYTOSOL)

1349. Maltose-6'-phosphate 6-phosphoglucohydrolase, EC 3.2.1.122
   alpha-maltose 6'-phosphate + H2O => D-glucopyranose + D-glucopyranose 6-phosphate  (CCO-CYTOSOL)

1350. RXN-15092-Hpr-pi-phospho-L-histidines/CPD-15717//CPD-15982/Hpr-Histidine.63., EC 2.7.1.208
   an [HPr protein]-Npi-phospho-L-histidine [CCO-CYTOSOL] + beta-maltose [CCO-PERI-BAC] => maltose 6'-phosphate [CCO-CYTOSOL] + an [HPr]-L-histidine [CCO-CYTOSOL]

1351. RXN-15092-Hpr-pi-phospho-L-histidines/CPD-15717//CPD-15983/Hpr-Histidine.63., EC 2.7.1.208
   an [HPr protein]-Npi-phospho-L-histidine [CCO-CYTOSOL] + beta-maltose [CCO-PERI-BAC] => beta-maltose 6'-phosphate [CCO-CYTOSOL] + an [HPr]-L-histidine [CCO-CYTOSOL]

1352. RXN-15092-Hpr-pi-phospho-L-histidines/CPD-15717//CPD-1244/Hpr-Histidine.62., EC 2.7.1.208
   an [HPr protein]-Npi-phospho-L-histidine [CCO-CYTOSOL] + beta-maltose [CCO-PERI-BAC] => alpha-maltose 6'-phosphate [CCO-CYTOSOL] + an [HPr]-L-histidine [CCO-CYTOSOL]

1353. RXN-15092-Hpr-pi-phospho-L-histidines/ALPHA-MALTOSE//CPD-15982/Hpr-Histidine.67., EC 2.7.1.208
   an [HPr protein]-Npi-phospho-L-histidine [CCO-CYTOSOL] + alpha-maltose [CCO-PERI-BAC] => maltose 6'-phosphate [CCO-CYTOSOL] + an [HPr]-L-histidine [CCO-CYTOSOL]

1354. RXN-15092-Hpr-pi-phospho-L-histidines/ALPHA-MALTOSE//CPD-15983/Hpr-Histidine.67., EC 2.7.1.208
   an [HPr protein]-Npi-phospho-L-histidine [CCO-CYTOSOL] + alpha-maltose [CCO-PERI-BAC] => beta-maltose 6'-phosphate [CCO-CYTOSOL] + an [HPr]-L-histidine [CCO-CYTOSOL]

1355. RXN-15092-Hpr-pi-phospho-L-histidines/ALPHA-MALTOSE//CPD-1244/Hpr-Histidine.66., EC 2.7.1.208
   an [HPr protein]-Npi-phospho-L-histidine [CCO-CYTOSOL] + alpha-maltose [CCO-PERI-BAC] => alpha-maltose 6'-phosphate [CCO-CYTOSOL] + an [HPr]-L-histidine [CCO-CYTOSOL]

1356. TRANS-RXN-161, EC 2.7.1.200
   an [HPr protein]-Npi-phospho-L-histidine [CCO-CYTOSOL] + galactitol [CCO-PERI-BAC] => galactitol 1-phosphate [CCO-CYTOSOL] + an [HPr]-L-histidine [CCO-CYTOSOL]
   Genes: b2092 and b2093 and b2094

1357. RXN-14817, EC 3.1.3.50
   galactitol 1-phosphate + H2O => galactitol + phosphate  (CCO-CYTOSOL)
   Genes: (b0822) or (b3697) or (b2293) or (b3826)

1358. Galactitol:NAD+ 2-oxidoreductase, EC 1.1.1.16
   galactitol + NAD+ <=> keto-D-tagatose + NADH + H+  (CCO-CYTOSOL)

1359. RXN-14364, EC 5.1.3.31
   keto-D-tagatose <=> keto-D-sorbose  (CCO-CYTOSOL)
   Genes: G-15950

1360. D-iditol 2-dehydrogenase, EC 1.1.1.15
   D-Iditol + NAD+ <=> keto-D-sorbose + NADH + H+  (CCO-CYTOSOL)

1361. RXN-14810
   D-tagatofuranose <=> keto-D-tagatose  (CCO-CYTOSOL)

1362. RXN0-17.cp, EC 2.7.1.192
   an [HPr protein]-Npi-phospho-L-histidine [CCO-CYTOSOL] + N-acetylmuramate [CCO-PERI-BAC] => N-acetyl-beta-muramate 6-phosphate [CCO-CYTOSOL] + an [HPr]-L-histidine [CCO-CYTOSOL]
   Genes: b2429 and b2417

1363. RXN-15152, EC 2.7.1.202
   an [HPr protein]-Npi-phospho-L-histidine [CCO-CYTOSOL] + alpha-D-fructofuranose [CCO-PERI-BAC] => alpha-D-fructofuranose 1-phosphate [CCO-CYTOSOL] + an [HPr]-L-histidine [CCO-CYTOSOL]

1364. TRANS-RXN-167, EC 2.7.1.193
   an [HPr protein]-Npi-phospho-L-histidine [CCO-CYTOSOL] + N-Acetyl-D-glucosamine [CCO-PERI-BAC] => an [HPr]-L-histidine [CCO-CYTOSOL] + N-acetyl-D-glucosamine 6-phosphate [CCO-CYTOSOL]
   Genes: (b1819 and b1818 and b1817) or (b0679)

1365. TRANS-RXN-167-Hpr-pi-phospho-L-histidines/CPD-12541//Hpr-Histidine/CPD-16167.63., EC 2.7.1.193
   an [HPr protein]-Npi-phospho-L-histidine [CCO-CYTOSOL] + N-acetyl-alpha-D-glucosamine [CCO-PERI-BAC] => an [HPr]-L-histidine [CCO-CYTOSOL] + N-acetyl-beta-D-glucosamine 6-phosphate [CCO-CYTOSOL]
   Genes: (b1819 and b1818 and b1817) or (b0679)

1366. TRANS-RXN-167-Hpr-pi-phospho-L-histidines/CPD-12541//Hpr-Histidine/CPD-16168.63., EC 2.7.1.193
   an [HPr protein]-Npi-phospho-L-histidine [CCO-CYTOSOL] + N-acetyl-alpha-D-glucosamine [CCO-PERI-BAC] => an [HPr]-L-histidine [CCO-CYTOSOL] + N-acetyl-alpha-D-glucosamine 6-phosphate [CCO-CYTOSOL]
   Genes: (b1819 and b1818 and b1817) or (b0679)

1367. TRANS-RXN-167-Hpr-pi-phospho-L-histidines/CPD-12541//Hpr-Histidine/N-ACETYL-D-GLUCOSAMINE-6-P.80., EC 2.7.1.193
   an [HPr protein]-Npi-phospho-L-histidine [CCO-CYTOSOL] + N-acetyl-alpha-D-glucosamine [CCO-PERI-BAC] => an [HPr]-L-histidine [CCO-CYTOSOL] + N-acetyl-D-glucosamine 6-phosphate [CCO-CYTOSOL]
   Genes: (b1819 and b1818 and b1817) or (b0679)

1368. TRANS-RXN-167-Hpr-pi-phospho-L-histidines/N-ACETYL-D-GLUCOSAMINE//Hpr-Histidine/CPD-16167.76., EC 2.7.1.193
   an [HPr protein]-Npi-phospho-L-histidine [CCO-CYTOSOL] + N-acetyl-beta-D-glucosamine [CCO-PERI-BAC] => an [HPr]-L-histidine [CCO-CYTOSOL] + N-acetyl-beta-D-glucosamine 6-phosphate [CCO-CYTOSOL]
   Genes: (b1819 and b1818 and b1817) or (b0679)

1369. TRANS-RXN-167-Hpr-pi-phospho-L-histidines/N-ACETYL-D-GLUCOSAMINE//Hpr-Histidine/CPD-16168.76., EC 2.7.1.193
   an [HPr protein]-Npi-phospho-L-histidine [CCO-CYTOSOL] + N-acetyl-beta-D-glucosamine [CCO-PERI-BAC] => an [HPr]-L-histidine [CCO-CYTOSOL] + N-acetyl-alpha-D-glucosamine 6-phosphate [CCO-CYTOSOL]
   Genes: (b1819 and b1818 and b1817) or (b0679)

1370. TRANS-RXN-167-Hpr-pi-phospho-L-histidines/N-ACETYL-D-GLUCOSAMINE//Hpr-Histidine/N-ACETYL-D-GLUCOSAMINE-6-P.93., EC 2.7.1.193
   an [HPr protein]-Npi-phospho-L-histidine [CCO-CYTOSOL] + N-acetyl-beta-D-glucosamine [CCO-PERI-BAC] => an [HPr]-L-histidine [CCO-CYTOSOL] + N-acetyl-D-glucosamine 6-phosphate [CCO-CYTOSOL]
   Genes: (b1819 and b1818 and b1817) or (b0679)

1371. TRANS-RXN-167-Hpr-pi-phospho-L-histidines/N-acetyl-D-glucosamine//Hpr-Histidine/CPD-16167.76., EC 2.7.1.193
   an [HPr protein]-Npi-phospho-L-histidine [CCO-CYTOSOL] + N-Acetyl-D-glucosamine [CCO-PERI-BAC] => an [HPr]-L-histidine [CCO-CYTOSOL] + N-acetyl-beta-D-glucosamine 6-phosphate [CCO-CYTOSOL]
   Genes: (b1819 and b1818 and b1817) or (b0679)

1372. TRANS-RXN-167-Hpr-pi-phospho-L-histidines/N-acetyl-D-glucosamine//Hpr-Histidine/CPD-16168.76., EC 2.7.1.193
   an [HPr protein]-Npi-phospho-L-histidine [CCO-CYTOSOL] + N-Acetyl-D-glucosamine [CCO-PERI-BAC] => an [HPr]-L-histidine [CCO-CYTOSOL] + N-acetyl-alpha-D-glucosamine 6-phosphate [CCO-CYTOSOL]
   Genes: (b1819 and b1818 and b1817) or (b0679)

1373. TRANS-RXN-167-Hpr-pi-phospho-L-histidines/N-acetyl-D-glucosamine//Hpr-Histidine/N-ACETYL-D-GLUCOSAMINE-6-P.93., EC 2.7.1.193
   an [HPr protein]-Npi-phospho-L-histidine [CCO-CYTOSOL] + N-Acetyl-D-glucosamine [CCO-PERI-BAC] => an [HPr]-L-histidine [CCO-CYTOSOL] + N-acetyl-D-glucosamine 6-phosphate [CCO-CYTOSOL]
   Genes: (b1819 and b1818 and b1817) or (b0679)

1374. RXN-15157, EC 2.7.1.202
   an [HPr protein]-Npi-phospho-L-histidine [CCO-CYTOSOL] + beta-D-fructopyranose [CCO-PERI-BAC] => beta-D-fructopyranose 1-phosphate [CCO-CYTOSOL] + an [HPr]-L-histidine [CCO-CYTOSOL]

1375. RXN-15174, EC 2.7.1.206
   an [HPr protein]-Npi-phospho-L-histidine [CCO-CYTOSOL] + alpha-L-sorbofuranose [CCO-PERI-BAC] => alpha-L-sorbofuranose 1-phosphate [CCO-CYTOSOL] + an [HPr]-L-histidine [CCO-CYTOSOL]

1376. TRANS-RXN-169, EC 2.7.1.198
   an [HPr protein]-Npi-phospho-L-histidine [CCO-CYTOSOL] + D-sorbitol [CCO-PERI-BAC] => D-sorbitol 6-phosphate [CCO-CYTOSOL] + an [HPr]-L-histidine [CCO-CYTOSOL]
   Genes: (b2702 and b2704 and b2703) or (b3599) or (b2092 and b2093 and b2094)

1377. RXN-15085, EC 2.7.1.207
   an [HPr protein]-Npi-phospho-L-histidine [CCO-CYTOSOL] + lactose [CCO-PERI-BAC] => lactose 6'-phosphate [CCO-CYTOSOL] + an [HPr]-L-histidine [CCO-CYTOSOL]

1378. RXN-15085-Hpr-pi-phospho-L-histidines/CPD-15972//CPD-15973/Hpr-Histidine.63., EC 2.7.1.207
   an [HPr protein]-Npi-phospho-L-histidine [CCO-CYTOSOL] + lactose [CCO-PERI-BAC] => lactose 6'-phosphate [CCO-CYTOSOL] + an [HPr]-L-histidine [CCO-CYTOSOL]

1379. RXN-15085-Hpr-pi-phospho-L-histidines/CPD-15972//LACTOSE-6P/Hpr-Histidine.64., EC 2.7.1.207
   an [HPr protein]-Npi-phospho-L-histidine [CCO-CYTOSOL] + lactose [CCO-PERI-BAC] => alpha-lactose 6'-phosphate [CCO-CYTOSOL] + an [HPr]-L-histidine [CCO-CYTOSOL]

1380. RXN-15085-Hpr-pi-phospho-L-histidines/CPD-15972//CPD-15974/Hpr-Histidine.63., EC 2.7.1.207
   an [HPr protein]-Npi-phospho-L-histidine [CCO-CYTOSOL] + lactose [CCO-PERI-BAC] => beta-lactose 6'-phosphate [CCO-CYTOSOL] + an [HPr]-L-histidine [CCO-CYTOSOL]

1381. RXN-15085-Hpr-pi-phospho-L-histidines/CPD-15971//CPD-15973/Hpr-Histidine.63., EC 2.7.1.207
   an [HPr protein]-Npi-phospho-L-histidine [CCO-CYTOSOL] + beta-lactose [CCO-PERI-BAC] => lactose 6'-phosphate [CCO-CYTOSOL] + an [HPr]-L-histidine [CCO-CYTOSOL]

1382. RXN-15085-Hpr-pi-phospho-L-histidines/CPD-15971//LACTOSE-6P/Hpr-Histidine.64., EC 2.7.1.207
   an [HPr protein]-Npi-phospho-L-histidine [CCO-CYTOSOL] + beta-lactose [CCO-PERI-BAC] => alpha-lactose 6'-phosphate [CCO-CYTOSOL] + an [HPr]-L-histidine [CCO-CYTOSOL]

1383. RXN-15085-Hpr-pi-phospho-L-histidines/CPD-15971//CPD-15974/Hpr-Histidine.63., EC 2.7.1.207
   an [HPr protein]-Npi-phospho-L-histidine [CCO-CYTOSOL] + beta-lactose [CCO-PERI-BAC] => beta-lactose 6'-phosphate [CCO-CYTOSOL] + an [HPr]-L-histidine [CCO-CYTOSOL]

1384. RXN-15177, EC 2.7.1.206
   an [HPr protein]-Npi-phospho-L-histidine [CCO-CYTOSOL] + alpha-L-sorbopyranose [CCO-PERI-BAC] => alpha-L-sorbopyranose 1-phosphate [CCO-CYTOSOL] + an [HPr]-L-histidine [CCO-CYTOSOL]

1385. 2-O-alpha-mannosyl-D-glycerate transport via PEP:Pyr PTS (periplasm), EC 2.7.1.195
   an [HPr protein]-Npi-phospho-L-histidine [CCO-CYTOSOL] + 2-O-(alpha-D-mannosyl)-D-glycerate [CCO-PERI-BAC] => 2-O-(6-phospho-alpha-D-mannosyl)-D-glycerate [CCO-CYTOSOL] + an [HPr]-L-histidine [CCO-CYTOSOL]
   Genes: b0731

1386. Chitobiose transport via PTS, EC 2.7.1.196
   an [HPr protein]-Npi-phospho-L-histidine [CCO-CYTOSOL] + N,N'-diacetylchitobiose [CCO-PERI-BAC] => N,N'-diacetylchitobiose 6'-phosphate [CCO-CYTOSOL] + an [HPr]-L-histidine [CCO-CYTOSOL]
   Genes: b1736 and b1737 and b1738

1387. RXN-15167, EC 2.7.1.208
   an [HPr protein]-Npi-phospho-L-histidine [CCO-CYTOSOL] + beta-maltose [CCO-PERI-BAC] => beta-maltose 6'-phosphate [CCO-CYTOSOL] + an [HPr]-L-histidine [CCO-CYTOSOL]

1388. RXN-15094-Hpr-pi-phospho-L-histidines/L-sorbose//CPD-531/Hpr-Histidine.61., EC 2.7.1.206
   an [HPr protein]-Npi-phospho-L-histidine [CCO-CYTOSOL] + L-sorbose [CCO-PERI-BAC] => keto-L-sorbose 1-phosphate [CCO-CYTOSOL] + an [HPr]-L-histidine [CCO-CYTOSOL]

1389. RXN-15094-Hpr-pi-phospho-L-histidines/L-sorbose//CPD-16161/Hpr-Histidine.63., EC 2.7.1.206
   an [HPr protein]-Npi-phospho-L-histidine [CCO-CYTOSOL] + L-sorbose [CCO-PERI-BAC] => beta-L-sorbopyranose 1-phosphate [CCO-CYTOSOL] + an [HPr]-L-histidine [CCO-CYTOSOL]

1390. RXN-15094-Hpr-pi-phospho-L-histidines/L-sorbose//CPD-16160/Hpr-Histidine.63., EC 2.7.1.206
   an [HPr protein]-Npi-phospho-L-histidine [CCO-CYTOSOL] + L-sorbose [CCO-PERI-BAC] => alpha-L-sorbopyranose 1-phosphate [CCO-CYTOSOL] + an [HPr]-L-histidine [CCO-CYTOSOL]

1391. RXN-17510, EC 1.2.3.15
   methylglyoxal + oxygen + H2O <=> pyruvate + hydrogen peroxide + H+  (CCO-CYTOSOL)
   Genes: (HS06489) or (G-11422) or (G-11423) or (G-11424) or (G-11425) or (G-11426)

1392. 2.6.1.47-RXN
   oxomalonate + L-alanine <=> aminomalonate + pyruvate  (CCO-CYTOSOL)

1393. L-Serine:pyruvate aminotransferase, EC 2.6.1.51
   pyruvate + L-serine <=> L-alanine + hydroxypyruvate  (CCO-CYTOSOL)
   Genes: (HS10525) or (G-10004)

1394. RXN-14267, EC 3.5.1.28
   N-acetyl-alpha-D-muramoyl-L-alanine(1-) + H2O <=> N-acetylmuramate + L-alanine  (CCO-CYTOSOL)

1395. L-Glutamine:pyruvate aminotransferase, EC 2.6.1.15
   L-glutamine + pyruvate <=> 2-oxoglutaramate + L-alanine  (CCO-CYTOSOL)

1396. L-Aspartate 4-carboxy-lyase, EC 4.1.1.12
   H+ + L-aspartate <=> CO2 + L-alanine  (CCO-CYTOSOL)

1397. 5-Aminolevulinate:pyruvate aminotransferase, EC 2.6.1.43
   pyruvate + 5-aminolevulinate <=> L-alanine + 4,5-dioxopentanoate  (CCO-CYTOSOL)

1398. aminopentol aminotransferase
   aminopentol + pyruvate <=> (3S,5R,10S,12R,14R,15S,16S)-3,5,10,14,15-pentahydroxy-12,16-dimethylicosan-2-one + L-alanine  (CCO-CYTOSOL)
   Genes: G-12671

1399. alanine:proton antiport
   L-alanine [CCO-CYTOSOL] + H+ [CCO-PERI-BAC] => L-alanine [CCO-PERI-BAC] + H+ [CCO-CYTOSOL]
   Genes: b2670

1400. Sodium-alaninie symporter
   Na+ [CCO-PERI-BAC] + L-alanine [CCO-PERI-BAC] => Na+ [CCO-CYTOSOL] + L-alanine [CCO-CYTOSOL]

1401. 2.6.1.46-RXN
   pyruvate + L-2,4-diaminobutanoate <=> L-aspartate-semialdehyde + L-alanine  (CCO-CYTOSOL)
   Genes: G-130

1402. ALANINE--OXO-ACID-AMINOTRANSFERASE-RXN-L-ALPHA-ALANINE/2-OXO-5-METHYLTHIOPENTANOIC-ACID//PYRUVATE/ETHIONINE.69., EC 2.6.1.12
   L-alanine + 2-oxo-5-methylthiopentanoate <=> pyruvate + L-ethionine  (CCO-CYTOSOL)

1403. L-AMINO-ACID-DEHYDROGENASE-RXN-ETHIONINE/NAD/WATER//2-OXO-5-METHYLTHIOPENTANOIC-ACID/AMMONIUM/NADH/PROTON.75., EC 1.4.1.5
   L-ethionine + NAD+ + H2O <=> 2-oxo-5-methylthiopentanoate + ammonium + NADH + H+  (CCO-CYTOSOL)

1404. 1.5.1.24-RXN
   H2O + NADP+ + N5-(L-1-carboxyethyl)-L-ornithine <=> H+ + NADPH + pyruvate + L-ornithine  (CCO-CYTOSOL)

1405. ORNITHINE--OXO-ACID-AMINOTRANSFERASE-RXN-L-ORNITHINE/2-KETO-6-AMINO-CAPROATE//LYS/L-GLUTAMATE_GAMMA-SEMIALDEHYDE.72., EC 2.6.1.13
   L-ornithine + 2-keto-6-aminocaproate <=> L-lysine + L-glutamate-5-semialdehyde  (CCO-CYTOSOL)
   Genes: G-277

1406. L-lysine:NAD+ oxidoreductase (deaminating, cyclizing), EC 1.4.1.15
   NAD+ + L-lysine <=> 1-piperideine-2-carboxylate + ammonium + NADH + 2 H+  (CCO-CYTOSOL)

1407. L-Pipecolate:NAD+ 2-oxidoreductase, EC 1.5.1.21
   L-pipecolate + NAD+ <=> 1-piperideine-2-carboxylate + NADH + 2 H+  (CCO-CYTOSOL)
   Genes: (G-9524) or (HS02488)

1408. L-lysine transport via diffusion (extracellular to periplasm)
   L-lysine [CCO-CYTOSOL] => L-lysine [CCO-PERI-BAC]
   Genes: b0874

1409. TRANS-RXN-68.cp
   cadaverine [CCO-CYTOSOL] + L-lysine [CCO-PERI-BAC] => cadaverine [CCO-PERI-BAC] + L-lysine [CCO-CYTOSOL]
   Genes: b4132

1410. TRANS-RXN0-212.cp
   H+ [CCO-PERI-BAC] + cadaverine [CCO-PERI-BAC] => H+ [CCO-CYTOSOL] + cadaverine [CCO-CYTOSOL]
   Genes: b4132

1411. DIAMACTRANS-RXN-ACETYL-COA/CADAVERINE//CPD-10194/CO-A/PROTON.45., EC 2.3.1.57
   acetyl-CoA + cadaverine => acetylcadaverine + coenzyme A + H+  (CCO-CYTOSOL)
   Genes: b1584

1412. AMINEOXID-RXN[CCO-CYTOSOL]-CPD-10194/WATER/OXYGEN-MOLECULE//CPD-16549/AMMONIUM/HYDROGEN-PEROXIDE.83., EC 1.4.3.21
   acetylcadaverine + H2O + oxygen => 3-(N-morpholino)propanal + ammonium + hydrogen peroxide  (CCO-CYTOSOL)
   Genes: AT4G14940

1413. diamine oxidase, EC 1.4.3.21
   cadaverine + H2O + oxygen => 5-aminopentanal + ammonium + hydrogen peroxide  (CCO-CYTOSOL)

1414. rxn00319, EC 4.3.1.28
   L-lysine <=> L-pipecolate + ammonium  (CCO-CYTOSOL)
   Genes: G-15342

1415. (S)-piperidine-2-carboxamide amidohydrolase, EC 3.5.1.101
   H+ + (R,S)-piperidine-2-carboxamide + H2O <=> L-pipecolate + ammonium  (CCO-CYTOSOL)
   Genes: G-11460

1416. 1.4.3.20-RXN
   L-lysine + oxygen + H2O => (S)-2-amino-6-oxohexanoate + hydrogen peroxide + ammonium  (CCO-CYTOSOL)
   Genes: G-12164

1417. L-2-Aminoadipate-6-semialdehyde:NAD+ 6-oxidoreductase, EC 1.2.1.31
   (S)-2-amino-6-oxohexanoate + H2O + NAD+ <=> 2 H+ + L-2-aminoadipate + NADH  (CCO-CYTOSOL)
   Genes: (G-9536) or (G-9539) or (G-9531) or (HS09157)

1418. 2.3.1.164-RXN
   H2O + isopenicillin N + phenylacetyl-CoA <=> H+ + L-2-aminoadipate + penicillin G + coenzyme A  (CCO-CYTOSOL)
   Genes: (G-44242 and G-44241) or (G-10168)

1419. L-aminoadipate-semialdehyde dehydrogenase (NADPH), EC 1.2.1.95
   L-2-aminoadipate + ATP + NADPH + H+ => (S)-2-amino-6-oxohexanoate + AMP + diphosphate + NADP+  (CCO-CYTOSOL)
   Genes: YBR115C

1420. RXN-13073
   L-arginine + L-lysine <=> L-homoarginine + L-ornithine  (CCO-CYTOSOL)
   Genes: G-14944

1421. ORNITHINE--OXO-ACID-AMINOTRANSFERASE-RXN-L-ORNITHINE/2-KETO-GLUTARAMATE//GLN/L-GLUTAMATE_GAMMA-SEMIALDEHYDE.67., EC 2.6.1.13
   L-ornithine + 2-oxoglutaramate <=> L-glutamine + L-glutamate-5-semialdehyde  (CCO-CYTOSOL)
   Genes: G-277

1422. 2.6.1.64-RXN
   2-oxo-3-phenylpropanoate + L-glutamine <=> L-phenylalanine + 2-oxoglutaramate  (CCO-CYTOSOL)
   Genes: G-11453

1423. 5.1.1.11-RXN
   H2O + L-phenylalanine + ATP <=> H+ + D-phenylalanine + diphosphate + AMP  (CCO-CYTOSOL)

1424. TRANS-RXN0-265-CPD-216//CPD-216.17.
   D-phenylalanine [CCO-CYTOSOL] => D-phenylalanine [CCO-PERI-BAC]
   Genes: b1473

1425. RXN-10438, EC 6.3.-.-
   (-)-jasmonate + L-phenylalanine + ATP => H+ + (-)-jasmonoyl-L-phenylalanine + AMP + diphosphate  (CCO-CYTOSOL)

1426. ORNITHINE--OXO-ACID-AMINOTRANSFERASE-RXN-L-ORNITHINE/PHENYL-PYRUVATE//PHE/L-GLUTAMATE_GAMMA-SEMIALDEHYDE.64., EC 2.6.1.13
   L-ornithine + 2-oxo-3-phenylpropanoate <=> L-phenylalanine + L-glutamate-5-semialdehyde  (CCO-CYTOSOL)
   Genes: G-277

1427. ORNITHINE--OXO-ACID-AMINOTRANSFERASE-RXN-L-ORNITHINE/P-HYDROXY-PHENYLPYRUVATE//TYR/L-GLUTAMATE_GAMMA-SEMIALDEHYDE.73., EC 2.6.1.13
   L-ornithine + 4-hydroxyphenylpyruvate <=> L-tyrosine + L-glutamate-5-semialdehyde  (CCO-CYTOSOL)
   Genes: G-277

1428. PROLINE-MULTI
   H+ + L-glutamate + ATP + NADPH <=> ADP + L-glutamate-5-semialdehyde + NADP+ + phosphate  (CCO-CYTOSOL)

1429. L-tyrosine,NADPH:oxygen oxidoreductase (N-hydroxylating,decarboxylating), EC 1.14.13.41
   L-tyrosine + 2 oxygen + 2 NADPH + 2 H+ => (E)-4-hydroxyphenylacetaldehyde oxime + 2 NADP+ + CO2 + 3 H2O  (CCO-CYTOSOL)
   Genes: (G-452) or (G-15327) or (G-15326)

1430. AMINO-ACID-RACEMASE-RXN-TYR//D-TYROSINE.16., EC 5.1.1.10
   L-tyrosine <=> D-tyrosine  (CCO-CYTOSOL)

1431. TRANS-RXN0-265-D-TYROSINE//D-TYROSINE.23.
   D-tyrosine [CCO-CYTOSOL] => D-tyrosine [CCO-PERI-BAC]
   Genes: b1473

1432. D-AMINO-ACID-OXIDASE-RXN-D-TYROSINE/OXYGEN-MOLECULE/WATER//AMMONIUM/HYDROGEN-PEROXIDE/P-HYDROXY-PHENYLPYRUVATE.86., EC 1.4.3.3
   D-tyrosine + oxygen + H2O => ammonium + hydrogen peroxide + 4-hydroxyphenylpyruvate  (CCO-CYTOSOL)
   Genes: HS03351

1433. 1.13.11.46-RXN
   oxygen + 4-hydroxyphenylpyruvate => 4-hydroxymandelate + CO2  (CCO-CYTOSOL)

1434. RXN-12221-CPD0-2298/P-HYDROXY-PHENYLPYRUVATE//CPD-389/TYR.48.
   S-ureidoglycine + 4-hydroxyphenylpyruvate <=> oxalurate + L-tyrosine  (CCO-CYTOSOL)
   Genes: G-12587

1435. RXN-12221-CPD0-2298/CPD-11169//CPD-389/CPD-680.37.
   S-ureidoglycine + (3Z)-5-chloro-2-oxopent-3-enoate <=> oxalurate + L-2-amino-4-chloropent-4-enoate  (CCO-CYTOSOL)
   Genes: G-12587

1436. RXN-12221-CPD0-2298/CPD-12430//CPD-389/N-METHYLARGININE.46.
   S-ureidoglycine + 5-guanidino-3-methyl-2-oxo-pentanoate <=> oxalurate + L-N6-methyl-L-arginine  (CCO-CYTOSOL)
   Genes: G-12587

1437. RXN-12221-CPD0-2298/CPD-17536//CPD-389/CPD-17531.39.
   S-ureidoglycine + 3-[(2S,5R)-5-hydroxy-7-oxabicyclo[4.1.0]heptan-2-yl]-2-oxopropanoate <=> oxalurate + L-dihydroanticapsin  (CCO-CYTOSOL)
   Genes: G-12587

1438. L-AMINO-ACID-DEHYDROGENASE-RXN-CPD-17531/NAD/WATER//CPD-17536/AMMONIUM/NADH/PROTON.52., EC 1.4.1.5
   L-dihydroanticapsin + NAD+ + H2O <=> 3-[(2S,5R)-5-hydroxy-7-oxabicyclo[4.1.0]heptan-2-yl]-2-oxopropanoate + ammonium + NADH + H+  (CCO-CYTOSOL)

1439. ALANINE--OXO-ACID-AMINOTRANSFERASE-RXN-L-ALPHA-ALANINE/CPD-17536//PYRUVATE/CPD-17531.46., EC 2.6.1.12
   L-alanine + 3-[(2S,5R)-5-hydroxy-7-oxabicyclo[4.1.0]heptan-2-yl]-2-oxopropanoate <=> pyruvate + L-dihydroanticapsin  (CCO-CYTOSOL)

1440. O-Carbamoyl-L-serine ammonia-lyase (pyruvate-forming), EC 4.3.1.13
   O-carbamoyl-L-serine + H2O + H+ <=> pyruvate + CO2 + 2 ammonium  (CCO-CYTOSOL)

1441. 1.5.1.28-RXN
   H2O + NAD+ + (2S)-2-{[1-(R)-carboxyethyl]amino}pentanoate <=> H+ + NADH + pyruvate + L-norvaline  (CCO-CYTOSOL)

1442. N2-(D-1-carboxylethyl)-L-lysine:NADP+ oxidoreductase, EC 1.5.1.16
   H+ + NADPH + pyruvate + L-lysine => H2O + NADP+ + D-lysopine  (CCO-CYTOSOL)
   Genes: G-15382

1443. RXN-15770, EC 2.2.1.-
   pyruvate + (E)-non-3-en-2-one + H+ <=> (S)-3-pentanylhexane-2,5-dione + CO2  (CCO-CYTOSOL)
   Genes: SMWW4_v1c11010

1444. RXN-15774, EC 2.2.1.12
   pyruvate + trans-chalcone + H+ <=> (R)-1,3-diphenyl-pentane-1,4-dione + CO2  (CCO-CYTOSOL)
   Genes: SMWW4_v1c11010

1445. RXN-15772, EC 2.2.1.-
   pyruvate + (E)-4-phenylbut-3-en-2-one + H+ <=> (R)-phenylhexane-2,5-dione + CO2  (CCO-CYTOSOL)
   Genes: SMWW4_v1c11010

1446. RXN-15773, EC 2.2.1.-
   pyruvate + 2-hydroxychalcone + H+ <=> 3-(2-hydroxyphenyl)-1-phenylpentane-1,4-dione + CO2  (CCO-CYTOSOL)
   Genes: SMWW4_v1c11010

1447. L-Serine-O-sulfate ammonia-lyase (pyruvate-forming), EC 4.3.1.10
   H2O + L-serine O-sulfate <=> H+ + ammonium + sulfate + pyruvate  (CCO-CYTOSOL)

1448. 4.1.2.34-RXN
   (3E)-4-(2-carboxyphenyl)-2-oxobut-3-enoate + H2O <=> 2-formylbenzoate + pyruvate  (CCO-CYTOSOL)

1449. 2-carboxybenzaldehyde dehydrogenase, EC 1.2.1.78
   2-formylbenzoate + NAD+ + H2O <=> phthalate + NADH + 2 H+  (CCO-CYTOSOL)

1450. DyP, EC 1.11.1.19
   Reactive Blue 5 + 2 hydrogen peroxide <=> phthalate + 2,2'-disulfonyl azobenzene + 3-[(4-amino-6-chloro-1,3,5-triazin-2-yl)amino]benzenesulfonate + 2 H2O + 2 H+  (CCO-CYTOSOL)
   Genes: G-12305

1451. Phthalate,NADH:oxygen oxidoreductase (4,5-hydroxylating), EC 1.14.12.7
   phthalate + oxygen + NADH + H+ => phthalate 4,5-cis-dihydrodiol + NAD+  (CCO-CYTOSOL)

1452. 1.3.1.64-RXN
   phthalate 4,5-cis-dihydrodiol + NAD+ <=> 4,5-dihydroxyphthalate + NADH + H+  (CCO-CYTOSOL)

1453. 45-DIHYDROXYPHTHALATE-DECARBOXYLASE-RXN, EC 4.1.1.55
   H+ + 4,5-dihydroxyphthalate <=> CO2 + protocatechuate  (CCO-CYTOSOL)

1454. Protocatechuate carboxy-lyase, EC 4.1.1.63
   H+ + protocatechuate => CO2 + catechol  (CCO-CYTOSOL)
   Genes: lp_0272 and lp_0271 and lp_2945

1455. 2,3-Dihydroxybenzoate carboxy-lyase, EC 4.1.1.46
   H+ + 2,3-dihydroxybenzoate <=> CO2 + catechol  (CCO-CYTOSOL)

1456. RXN-17503
   phenol + oxygen + NADH + H+ <=> catechol + H2O + NAD+  (CCO-CYTOSOL)
   Genes: G-9808 and G-9807 and G-9809 and G-9810 and G-9811

1457. 1.3.1.20-RXN
   (1R,2R)-cyclohexa-3,5-diene-1,2-diol + NADP+ <=> catechol + NADPH + H+  (CCO-CYTOSOL)
   Genes: (HS10741) or (HS03054) or (HS10739) or (HS07754)

1458. Catechol:oxygen oxidoreductase (dimerizing), EC 1.1.3.14
   4 catechol + 3 oxygen => 6 H2O + 2 dibenzo[1,4]dioxin-2,3-dione  (CCO-CYTOSOL)

1459. 3.5.1.79-RXN
   a phthalylamide + H2O <=> 2 H+ + phthalate + a substituted amine  (CCO-CYTOSOL)
   Genes: G-6101

1460. RXN-15632-L-LACTATE/NADP//PYRUVATE/NADPH/PROTON.38., EC 1.1.1.375
   (S)-lactate + NADP+ <=> pyruvate + NADPH + H+  (CCO-CYTOSOL)
   Genes: MJ0490

1461. 4.1.1.78-RXN
   H+ + H2O + acetylenedicarboxylate <=> CO2 + pyruvate  (CCO-CYTOSOL)

1462. RXN-12074, EC 4.1.3.17
   (R)-4-hydroxy-4-methyl-2-oxoglutarate <=> 2 pyruvate  (CCO-CYTOSOL)
   Genes: (G-2284) or (PP2514) or (G-2548) or (G-44173)

1463. 3-CHLORO-D-ALANINE-DEHYDROCHLORINASE-RXN, EC 4.5.1.2
   3-chloro-D-alanine + H2O <=> pyruvate + ammonium + chloride + H+  (CCO-CYTOSOL)

1464. RXN-10116, EC 1.97.1.-
   2,4-dichlorophenol + a reduced electron acceptor <=> 4-chlorophenol + chloride + an oxidized electron acceptor + H+  (CCO-CYTOSOL)
   Genes: G-11222

1465. RXN-9345
   ubiquinone-7 + a reduced electron acceptor <=> ubiquinol-7 + an oxidized electron acceptor  (CCO-CYTOSOL)

1466. RXN-16770
   NADP+ + a reduced electron acceptor <=> 1,6-dihydro-beta-NADP + an oxidized electron acceptor + H+  (CCO-CYTOSOL)

1467. RXN-11157
   menaquinol-8 + an oxidized electron acceptor <=> menaquinone-8 + a reduced electron acceptor  (CCO-CYTOSOL)

1468. RXN-17551-CPD-19314/CPD-9728//CPD-18965/REDUCED-MENAQUINONE/PROTON.57.
   (+)-dehydrodiconiferyl acid gem-diol + menaquinone-8 => (+)-dehydrodiconiferyl acid carboxylate + menaquinol-8 + H+  (CCO-CYTOSOL)
   Genes: SLG_09480

1469. 1.6.99.5-RXN-NADH/CPD-9728/PROTON//NAD/REDUCED-MENAQUINONE.46., EC 1.6.5.11
   NADH + menaquinone-8 + H+ <=> NAD+ + menaquinol-8  (CCO-CYTOSOL)

1470. RXN-17550-CPD-18963/CPD-9728//CPD-18964/REDUCED-MENAQUINONE.50.
   (+)-dehydrodiconiferyl acid + menaquinone-8 => (+)-dehydrodiconiferyl acid aldehyde + menaquinol-8  (CCO-CYTOSOL)
   Genes: SLG_09480

1471. RXN-18024
   (+)-dehydrodiconiferyl acid aldehyde + H2O <=> (+)-dehydrodiconiferyl acid gem-diol  (CCO-CYTOSOL)

1472. RXN-17551-CPD-19314/CPD-9849//CPD-18965/CPD-18075/PROTON.47.
   (+)-dehydrodiconiferyl acid gem-diol + II-dihydromenaquinone-9 => (+)-dehydrodiconiferyl acid carboxylate + II-dihydromenaquinol-9 + H+  (CCO-CYTOSOL)
   Genes: SLG_09480

1473. RXN-17551-CPD-19314/CPD-9720//CPD-18965/CPD-12126/PROTON.47.
   (+)-dehydrodiconiferyl acid gem-diol + menaquinone-9 => (+)-dehydrodiconiferyl acid carboxylate + menaquinol-9 + H+  (CCO-CYTOSOL)
   Genes: SLG_09480

1474. RXN-17551-CPD-19314/CPD-9721//CPD-18965/CPD-12130/PROTON.47.
   (+)-dehydrodiconiferyl acid gem-diol + menaquinone-13 => (+)-dehydrodiconiferyl acid carboxylate + menaquinol-13 + H+  (CCO-CYTOSOL)
   Genes: SLG_09480

1475. RXN-17551-CPD-19314/CPD-9724//CPD-18965/CPD-12124/PROTON.47.
   (+)-dehydrodiconiferyl acid gem-diol + menaquinone-6 => (+)-dehydrodiconiferyl acid carboxylate + menaquinol-6 + H+  (CCO-CYTOSOL)
   Genes: SLG_09480

1476. RXN-17551-CPD-19314/CPD-9969//CPD-18965/CPD-12120/PROTON.47.
   (+)-dehydrodiconiferyl acid gem-diol + demethylmenaquinone-11 => (+)-dehydrodiconiferyl acid carboxylate + demethylmenaquinol-11 + H+  (CCO-CYTOSOL)
   Genes: SLG_09480

1477. RXN-17551-CPD-19314/DEMETHYLMENAQUINONE//CPD-18965/CPD-12115/PROTON.58.
   (+)-dehydrodiconiferyl acid gem-diol + demethylmenaquinone-8 => (+)-dehydrodiconiferyl acid carboxylate + demethylmenaquinol-8 + H+  (CCO-CYTOSOL)
   Genes: SLG_09480

1478. RXN-17551-CPD-19314/PLASTOQUINONE-9//CPD-18965/CPD-12829/PROTON.54.
   (+)-dehydrodiconiferyl acid gem-diol + plastoquinone-9 => (+)-dehydrodiconiferyl acid carboxylate + plastoquinol-9 + H+  (CCO-CYTOSOL)
   Genes: SLG_09480

1479. RXN-17551-CPD-19314/CPD-9717//CPD-18965/CPD-9955/PROTON.46.
   (+)-dehydrodiconiferyl acid gem-diol + ubiquinone-7 => (+)-dehydrodiconiferyl acid carboxylate + ubiquinol-7 + H+  (CCO-CYTOSOL)
   Genes: SLG_09480

1480. RXN-17551-CPD-19314/CPD0-1118//CPD-18965/CPD0-2061/PROTON.48.
   (+)-dehydrodiconiferyl acid gem-diol + ubiquinone-1 => (+)-dehydrodiconiferyl acid carboxylate + ubiquinol-1 + H+  (CCO-CYTOSOL)
   Genes: SLG_09480

1481. RXN-17551-CPD-19314/CPD0-1464//CPD-18965/CPD-15062/PROTON.48.
   (+)-dehydrodiconiferyl acid gem-diol + ubiquinone-0 => (+)-dehydrodiconiferyl acid carboxylate + ubiquinol-0 + H+  (CCO-CYTOSOL)
   Genes: SLG_09480

1482. RXN-17551-CPD-19314/UBIQUINONE-10//CPD-18965/CPD-9958/PROTON.51.
   (+)-dehydrodiconiferyl acid gem-diol + ubiquinone-10 => (+)-dehydrodiconiferyl acid carboxylate + ubiquinol-10 + H+  (CCO-CYTOSOL)
   Genes: SLG_09480

1483. RXN-17551-CPD-19314/UBIQUINONE-2//CPD-18965/QH2/PROTON.45.
   (+)-dehydrodiconiferyl acid gem-diol + ubiquinone-2 => (+)-dehydrodiconiferyl acid carboxylate + ubiquinol-2 + H+  (CCO-CYTOSOL)
   Genes: SLG_09480

1484. RXN-17551-CPD-19314/UBIQUINONE-6//CPD-18965/UBIQUINOL-30/PROTON.54.
   (+)-dehydrodiconiferyl acid gem-diol + ubiquinone-6 => (+)-dehydrodiconiferyl acid carboxylate + ubiquinol-6 + H+  (CCO-CYTOSOL)
   Genes: SLG_09480

1485. RXN-17551-CPD-19314/UBIQUINONE-8//CPD-18965/CPD-9956/PROTON.50.
   (+)-dehydrodiconiferyl acid gem-diol + ubiquinone-8 => (+)-dehydrodiconiferyl acid carboxylate + ubiquinol-8 + H+  (CCO-CYTOSOL)
   Genes: SLG_09480

1486. RXN-17551-CPD-19314/UBIQUINONE-9//CPD-18965/CPD-9957/PROTON.50.
   (+)-dehydrodiconiferyl acid gem-diol + ubiquinone-9 => (+)-dehydrodiconiferyl acid carboxylate + ubiquinol-9 + H+  (CCO-CYTOSOL)
   Genes: SLG_09480

1487. RXN-17551-CPD-19314/2-METHYL-3-PHYTYL-14-NAPHTHOQUINONE//CPD-18965/CPD-12831/PROTON.74.
   (+)-dehydrodiconiferyl acid gem-diol + phylloquinone => (+)-dehydrodiconiferyl acid carboxylate + phylloquinol + H+  (CCO-CYTOSOL)
   Genes: SLG_09480

1488. RXN-17551-CPD-19314/CPD-9612//CPD-18965/CPD-15301/PROTON.47.
   (+)-dehydrodiconiferyl acid gem-diol + caldariellaquinone => (+)-dehydrodiconiferyl acid carboxylate + caldariellaquinol + H+  (CCO-CYTOSOL)
   Genes: SLG_09480

1489. RXN-14155, EC 1.3.99.17
   4-methylquinoline + an oxidized electron acceptor + H2O <=> 4-methylquinolin-2(1H)-one + a reduced electron acceptor  (CCO-CYTOSOL)

1490. 1.3.99.16-RXN
   isoquinoline + an oxidized electron acceptor + H2O <=> isoquinolin-2(1H)-one + a reduced electron acceptor  (CCO-CYTOSOL)

1491. RXN3O-117
   ubiquinol-6 + an oxidized electron acceptor <=> ubiquinone-6 + a reduced electron acceptor  (CCO-CYTOSOL)

1492. RXN-9348
   ubiquinol-10 + an oxidized electron acceptor <=> ubiquinone-10 + a reduced electron acceptor  (CCO-CYTOSOL)

1493. RXN-8039, EC 1.14.99.-
   beta-zeacarotene + oxygen + a reduced electron acceptor => hydroxy-beta-zeacarotene + H2O + an oxidized electron acceptor  (CCO-CYTOSOL)
   Genes: AT4G25700

1494. RXN0-2043
   2-[(1R,6S)-1,6-dihydroxycyclohexa-2,4-dien-1-yl]acetyl-coA + 2 H2O + coenzyme A + an oxidized electron acceptor <=> acetyl-CoA + (3S)-hydroxyadipyl-CoA + a reduced electron acceptor + H+  (CCO-CYTOSOL)

1495. Acetyl-CoA:imidazole N-acetyltransferase, EC 2.3.1.2
   1H-imidazole + acetyl-CoA <=> N-acetylimidazole + coenzyme A  (CCO-CYTOSOL)

1496. RXN-17869
   acetyl-CoA + an N-terminal-L-methionyl-L-alanyl-[protein] => an N-terminal-Nalpha-acetyl-L-methionyl-L-alanyl-[protein] + coenzyme A + H+  (CCO-CYTOSOL)
   Genes: HS04505

1497. Acetyl-CoA:L-phenylalanine N-acetyltransferase, EC 2.3.1.53
   L-phenylalanine + acetyl-CoA <=> H+ + N-acetyl-L-phenylalanine + coenzyme A  (CCO-CYTOSOL)

1498. acetyl-CoA:beta-D-galactoside 6-acetyltransferase, EC 2.3.1.18
   a beta-D-galactoside + acetyl-CoA <=> a 6-acetyl-beta-D-galactoside + coenzyme A  (CCO-CYTOSOL)
   Genes: b0342

1499. RXN-17962
   (2-aminoethyl)phosphonate + acetyl-CoA => (2-acetamidoethyl)phosphonate + coenzyme A + 2 H+  (CCO-CYTOSOL)
   Genes: b4093

1500. RXN-13871, EC 2.3.1.5
   3-amino-4-hydroxybenzaldehyde + acetyl-CoA <=> H+ + 3-acetylamino-4-hydroxybenzaldehyde + coenzyme A  (CCO-CYTOSOL)
   Genes: G-15472

1501. acetyl-CoA:enzyme N6-(dihydrolipoyl)lysine S-acetyltransferase, EC 2.3.1.12
   acetyl-CoA + dihydrolipoamide => coenzyme A + S-acetyldihydrolipoamide  (CCO-CYTOSOL)

1502. RXN-10794, EC 2.3.1.-
   acetyl-CoA + 5 malonyl-CoA + 2 NADPH + 6 H+ + oxygen => hexaketide pyrone + 5 CO2 + 6 coenzyme A + 3 H2O + 2 NADP+  (CCO-CYTOSOL)
   Genes: G-11468

1503. RXN-17872
   acetyl-CoA + an N-terminal L-methionyl-[transmembrane protein] => an N-terminal Nalpha-acetyl-L-methionyl-[transmembrane protein] + coenzyme A + H+  (CCO-CYTOSOL)
   Genes: HS04567

1504. 3'-aminoglycoside acetyltransferase, EC 2.3.1.81
   acetyl-CoA + a 2-deoxystreptamine antibiotic <=> coenzyme A + an N3-acetyl-2-deoxystreptamine antibiotic  (CCO-CYTOSOL)

1505. 2.3.1.105-RXN
   acetyl-CoA + a 1-alkyl-sn-glycerol 3-phosphate <=> coenzyme A + a 1-alkyl-2-acetyl-sn-glycero 3-phosphate  (CCO-CYTOSOL)

1506. 1-alkyl-2-acetyl-sn-glycero-3-phosphate phosphohydrolase, EC 3.1.3.59
   a 1-alkyl-2-acetyl-sn-glycero 3-phosphate + H2O => 1-O-alkyl-2-acetyl-sn-glycerol + phosphate  (CCO-CYTOSOL)

1507. 3.1.1.71-RXN
   H2O + 1-O-alkyl-2-acetyl-sn-glycerol => H+ + acetate + 1-O-alkyl-sn-glycerol  (CCO-CYTOSOL)

1508. 1-alkyl-sn-glycerol,tetrahydrobiopterin:oxygen oxidoreductase, EC 1.14.16.5
   tetrahydrobiopterin + oxygen + 1-O-alkyl-sn-glycerol => 7,8-dihydrobiopterin + H2O + 1-(1-hydroxyalkyl)-sn-glycerol  (CCO-CYTOSOL)

1509. 1-alkylglycerol kinase (phosphorylating), EC 2.7.1.93
   1-O-alkyl-sn-glycerol + ATP <=> a 1-alkyl-sn-glycerol 3-phosphate + ADP + H+  (CCO-CYTOSOL)

1510. 2.3.1.125-RXN
   an acyl-CoA + 1-O-alkyl-2-acetyl-sn-glycerol <=> a 1-O-alkyl-2-acetyl-3-acyl-sn-glycerol + coenzyme A  (CCO-CYTOSOL)

1511. 2.3.1.67-RXN
   acetyl-CoA + a 1-alkyl-2-lyso-sn-glycero-3-phosphocholine <=> coenzyme A + a 2-acetyl-1-alkyl-sn-glycero-3-phosphocholine  (CCO-CYTOSOL)

1512. 3.1.1.47-RXN
   H2O + a 2-acetyl-1-alkyl-sn-glycero-3-phosphocholine => acetate + a 1-alkyl-2-lyso-sn-glycero-3-phosphocholine + H+  (CCO-CYTOSOL)
   Genes: HS15413

1513. 2.3.1.148-RXN
   1-alkyl-sn-glycero-3-phosphoethanolamine + a 2-acyl-1-alkyl-sn-glycero-3-phosphocholine <=> an O-1-alkyl-2-acyl-sn-glycero-3-phosphoethanolamine + a 1-alkyl-2-lyso-sn-glycero-3-phosphocholine  (CCO-CYTOSOL)

1514. 2.3.1.147-RXN
   1-alkyl-sn-glycero-3-phosphoethanolamine + 1-alkyl-2-arachidonyl-sn-glycero-3-phosphocholine <=> a 1-alkyl-2-lyso-sn-glycero-3-phosphocholine + 1-alkyl-2-arachidonyl-sn-glycero-3-phosphoethanolamine  (CCO-CYTOSOL)

1515. 2.3.1.149-RXN
   a 1-organyl-2-lyso-sn-glycero-3-phospholipid + a 2-acetyl-1-alkyl-sn-glycero-3-phosphocholine <=> a 1-alkyl-2-lyso-sn-glycero-3-phosphocholine + 1-organyl-2-acetyl-sn-glycero-3-phospholipid  (CCO-CYTOSOL)

1516. 2.3.1.63-RXN
   an acyl-CoA + a 1-alkyl-2-lyso-sn-glycero-3-phosphocholine <=> a 2-acyl-1-alkyl-sn-glycero-3-phosphocholine + coenzyme A  (CCO-CYTOSOL)

1517. Acetyl-CoA:gentamicin-C1a N2'-acetyltransferase, EC 2.3.1.59
   gentamicin C1a + acetyl-CoA <=> H+ + N2'-acetylgentamicin C1A + coenzyme A  (CCO-CYTOSOL)

1518. Acetyl-CoA:cortisol O-acetyltransferase, EC 2.3.1.27
   cortisol + acetyl-CoA <=> cortisol 21-acetate + coenzyme A  (CCO-CYTOSOL)

1519. acetyl-CoA:phosphinothricin N-acetyltransferase, EC 2.3.1.183
   L-phosphinothricin + acetyl-CoA <=> H+ + coenzyme A + N-acetylphosphinothricin  (CCO-CYTOSOL)
   Genes: G-11497

1520. Acetyl-CoA:N-acetylneuraminate 9-O-acetyltransferase, EC 2.3.1.45
   N-acetylneuraminate + acetyl-CoA <=> N-acetyl-9-O-acetylneuraminate + coenzyme A  (CCO-CYTOSOL)

1521. SIALATE-O-ACETYLESTERASE-RXN-N-ACETYL-9-O-ACETYLNEURAMINATE/WATER//CPD0-1122/ACET/PROTON.60., EC 3.1.1.53
   N-acetyl-9-O-acetylneuraminate + H2O => N-acetyl-alpha-neuraminate + acetate + H+  (CCO-CYTOSOL)

1522. SIALATE-O-ACETYLESTERASE-RXN-N-ACETYL-9-O-ACETYLNEURAMINATE/WATER//CPD0-1123/ACET/PROTON.60., EC 3.1.1.53
   N-acetyl-9-O-acetylneuraminate + H2O => N-acetyl-beta-neuraminate + acetate + H+  (CCO-CYTOSOL)

1523. N-Acetyl-9-O-acetylneuraminate 9-O-acetylhydrolase, EC 3.1.1.53
   N-acetyl-9-O-acetylneuraminate + H2O => N-acetylneuraminate + H+ + acetate  (CCO-CYTOSOL)

1524. Citrate oxaloacetate-lyase ((pro-3S)-CH2COO- -> acetyl-CoA), EC 2.3.3.3
   oxaloacetate + acetyl-CoA + H2O <=> H+ + citrate + coenzyme A  (CCO-CYTOSOL)

1525. aconitate hydratase, putative / citrate hydro-lyase/aconitase, putative, EC 4.2.1.3
   citrate <=> D-threo-isocitrate  (CCO-CYTOSOL)
   Genes: (HP0779) or () or (Rv1475c) or (AT4G35830) or (HS02077) or (HS04597) or (YLR304C) or (b0118) or (b1276)

1526. (1R,2S)-1-Hydroxypropane-1,2,3-tricarboxylate 1-epimerase, EC 5.1.2.6
   D-threo-isocitrate <=> D-erythro-isocitrate  (CCO-CYTOSOL)

1527. Beta-ketoglutaric-isocitric carboxylase, EC 1.1.1.286
   D-threo-isocitrate + NAD+ <=> 2-oxoglutarate + CO2 + NADH  (CCO-CYTOSOL)

1528. RXN0-984, EC 1.14.11.33
   N1-methyladenine + oxygen + 2-oxoglutarate => adenine + CO2 + formaldehyde + succinate  (CCO-CYTOSOL)
   Genes: b2212

1529. Erythrulose-1-phosphate formaldehyde-lyase, EC 4.1.2.2
   erythrulose 1-phosphate <=> formaldehyde + glycerone phosphate  (CCO-CYTOSOL)

1530. QUINOLINATE-SYNTHE-MULTI-RXN
   L-aspartate + oxygen + glycerone phosphate => H+ + quinolinate + phosphate + hydrogen peroxide + 2 H2O  (CCO-CYTOSOL)

1531. RXN0-7249[CCO-CYTOSOL]-DIHYDROXY-ACETONE-PHOSPHATE/WATER//DIHYDROXYACETONE/Pi.68., EC 3.1.3.-
   glycerone phosphate + H2O => dihydroxyacetone + phosphate  (CCO-CYTOSOL)
   Genes: (b0383) or (b0822) or (b3697) or (b2293) or (b3826)

1532. Formaldehyde:formaldehyde oxidoreductase, EC 1.2.98.1
   2 formaldehyde + H2O <=> methanol + formate + H+  (CCO-CYTOSOL)
   Genes: G-12007

1533. RXN-11237-FORMATE/CPD-9717/PROTON//CARBON-DIOXIDE/CPD-9955.49., EC 1.1.5.6
   formate + ubiquinone-7 + H+ <=> CO2 + ubiquinol-7  (CCO-CYTOSOL)

1534. RXN-11237-FORMATE/CPD0-1118/PROTON//CARBON-DIOXIDE/CPD0-2061.51., EC 1.1.5.6
   formate + ubiquinone-1 + H+ <=> CO2 + ubiquinol-1  (CCO-CYTOSOL)

1535. RXN-11237-FORMATE/CPD0-1464/PROTON//CARBON-DIOXIDE/CPD-15062.51., EC 1.1.5.6
   formate + ubiquinone-0 + H+ <=> CO2 + ubiquinol-0  (CCO-CYTOSOL)

1536. RXN-11237-FORMATE/UBIQUINONE-10/PROTON//CARBON-DIOXIDE/CPD-9958.54., EC 1.1.5.6
   formate + ubiquinone-10 + H+ <=> CO2 + ubiquinol-10  (CCO-CYTOSOL)

1537. RXN-11237-FORMATE/UBIQUINONE-2/PROTON//CARBON-DIOXIDE/QH2.48., EC 1.1.5.6
   formate + ubiquinone-2 + H+ <=> CO2 + ubiquinol-2  (CCO-CYTOSOL)

1538. RXN-11237-FORMATE/UBIQUINONE-6/PROTON//CARBON-DIOXIDE/UBIQUINOL-30.57., EC 1.1.5.6
   formate + ubiquinone-6 + H+ <=> CO2 + ubiquinol-6  (CCO-CYTOSOL)

1539. RXN-11237-FORMATE/UBIQUINONE-8/PROTON//CARBON-DIOXIDE/CPD-9956.53., EC 1.1.5.6
   formate + ubiquinone-8 + H+ <=> CO2 + ubiquinol-8  (CCO-CYTOSOL)

1540. RXN-11237-FORMATE/UBIQUINONE-9/PROTON//CARBON-DIOXIDE/CPD-9957.53., EC 1.1.5.6
   formate + ubiquinone-9 + H+ <=> CO2 + ubiquinol-9  (CCO-CYTOSOL)

1541. ATP:formate phosphotransferase, EC 2.7.2.6
   formate + ATP <=> formyl phosphate + ADP  (CCO-CYTOSOL)